One subsystem of 657316.3 (emmamglass/PATHGENN), a genome-scale metabolic model of Megamonas hypermegale ART12/1: 4 reactions and 11 genes.
The model file names no subsystems; reactions are grouped by the subsystem or pathway that their identifiers have in BiGG, VMH, KEGG or MetaCyc, so a group may be only a fragment of its pathway.
Gene identifiers with a prefix, such as pcay:FRD00_07775, appear to be sequence matches in KEGG and can belong to other species.

1. Sulfatide sulfohydrolase, EC 3.1.6.1, 3.1.6.8
   Sulfatide + H2O <-> Sulfate + Cerebroside + H+  (cytosol)
   Genes: pcay:FRD00_07775 or vir:X953_15095

2. Digalactosylceramide galactohydrolase, EC 3.2.1.22
   Digalactosylceramide + H2O <-> beta D-Galactose + Cerebroside  (cytosol)
   Genes: rum:CK1_15360 or mhg:MHY_17160 or mfun:GXM21_07200 or mhg:MHY_28160 or mhg:MHY_27260

3. R06099, EC 3.2.1.23
   LacCer + H2O <-> Glucocerebroside + alpha-D-Galactose  (cytosol)
   Genes: fmg:HYN48_03960 or mhg:MHY_01570 or fgg:FSB75_17425

4. D-Glucosyl-N-acylsphingosine glucohydrolase, EC 3.2.1.45
   H2O + Glucocerebroside <-> Ceramide + ALPHA-D-GLUCOSE  (cytosol)
   Genes: bco:Bcell_3504

Genes: pcay:FRD00_07775, vir:X953_15095, rum:CK1_15360, mhg:MHY_17160, mfun:GXM21_07200, mhg:MHY_28160, mhg:MHY_27260, fmg:HYN48_03960, mhg:MHY_01570, fgg:FSB75_17425, bco:Bcell_3504

Subsystem: Sphingolipid metabolism